Nitrogen metabolism in Mycobacterium leprae (strain Br4923)
Subsystem of Path2Models BMID000000141453, a genome-scale metabolic model of Mycobacterium leprae (strain Br4923). It holds 6 reactions and 11 genes.
The model assigns no subsystems; reactions are grouped by the KEGG pathway of their KEGG reaction, so a group may be only a fragment of its pathway. Arrows are two-way because the pipeline did not curate directions.

1. L-Glutamate:ammonia ligase (ADP-forming) (MNXR32767_i), EC 6.3.1.2
   H(+) + L-glutamine zwitterion + ADP + phosphate ⇌ NH4(+) + ATP + L-glutamate  (intracellular)
   Genes: MLBr_00925 or MLBr_01631 or MetaCyc_GJP6_942_MONOMER

2. L-Glutamate:NADP+ oxidoreductase (transaminating) (MNXR31609_i), EC 1.4.1.13
   H(+) + 2-oxoglutarate + L-glutamine zwitterion + NADPH ⇌ NADP(+) + 2 L-glutamate  (intracellular)
   Genes: MLBr_00061 or MLBr_00062 or MLBr_01249 or MLBr_00874 or MetaCyc_GJP6_64_MONOMER or MetaCyc_GJP6_65_MONOMER

3. L-glutamate:NAD+ oxidoreductase (transaminating) (MNXR31608_i), EC 1.4.1.14
   H(+) + NADH(2-) + 2-oxoglutarate + L-glutamine zwitterion ⇌ NAD(+) + 2 L-glutamate  (intracellular)
   Genes: MLBr_00061 or MLBr_00062 or MLBr_01249 or MLBr_00874

4. L-glutamate:NAD+ oxidoreductase (deaminating) (MNXR32818_i), EC 1.4.1.2, 1.4.1.3, 1.4.1.4
   H2O + NAD(+) + L-glutamate ⇌ H(+) + NADH(2-) + NH4(+) + 2-oxoglutarate  (intracellular)
   Genes: MLBr_01249 or MLBr_00061 or MLBr_00062

5. L-Glutamate:NADP+ oxidoreductase (deaminating) (MNXR33333_i), EC 1.4.1.13, 1.4.1.2, 1.4.1.3, 1.4.1.4
   H2O + NADP(+) + L-glutamate ⇌ H(+) + NH4(+) + 2-oxoglutarate + NADPH  (intracellular)
   Genes: MLBr_00061 or MLBr_00062 or MLBr_01249 or MetaCyc_GJP6_64_MONOMER or MetaCyc_GJP6_65_MONOMER

6. carbonate hydro-lyase (carbon-dioxide-forming) (MNXR2856_i), EC 1.6.5.4, 4.2.1.1
   H(+) + bicarbonate ⇌ CO(2) + H2O  (intracellular)
   Genes: MLBr_01919 or MetaCyc_GJP6_1962_MONOMER

Genes: MLBr_00061, MLBr_00062, MLBr_01249, MLBr_00874, MetaCyc_GJP6_64_MONOMER, MetaCyc_GJP6_65_MONOMER, MLBr_00925, MLBr_01631, MetaCyc_GJP6_942_MONOMER, MLBr_01919, MetaCyc_GJP6_1962_MONOMER